AGORA 1.03 Bacteroides ureolyticus DSM 20703: Alanine and aspartate metabolism
Organism: Bacteroides ureolyticus DSM 20703
8 reactions and 8 genes.

1. Alanine Racemase (ALAR), EC 5.1.1.1
   L-alanine ⇌ D-alanine  (cytosol)
   Genes: 1121102.3.peg.1245

2. D-alanine--D-alanine ligase (EC 6.3.2.4) (ALAALA)
   2 D-alanine + ATP → ADP + D-Alanyl-D-alanine + proton + hydrogenphosphate  (cytosol)
   Genes: unknown gene

3. N-Acetyl-L-Aspartate Amidohydrolase (NACASPAH), EC 3.5.1.14, 3.5.1.15
   N-acetyl-L-aspartate(2-) + Water → acetate + L-aspartate(1-)  (cytosol)
   Genes: g.29563.CDS.1339

4. argininosuccinate synthase, reversible (ARGSSr)
   L-aspartate(1-) + ATP + L-citrulline ⇌ AMP + N(omega)-(L-Arginino)succinate + proton + Diphosphate  (cytosol)
   Genes: 1121102.3.peg.902

5. Argininosuccinate Lyase (ARGSL), EC 4.3.2.1
   N(omega)-(L-Arginino)succinate ⇌ L-argininium(1+) + Fumarate  (cytosol)
   Genes: 1121102.3.peg.1587

6. L-aspartase (ASPT), EC 4.3.1.1
   L-aspartate(1-) → Fumarate + Ammonium  (cytosol)
   Genes: 1121102.3.peg.997

7. Aspartate Transaminase (ASPTA), EC 2.6.1.1
   2-Oxoglutarate + L-aspartate(1-) ⇌ L-glutamate(1-) + Oxaloacetate  (cytosol)
   Genes: 1121102.3.peg.572 or 1121102.3.peg.777

8. L-Asparagine Amidohydrolase / Cyanoamino Acid Metabolism / Nitrogen Metabolism Ec:3.5.1.1 Ec:3.5.1.38 (r0127)
   L-asparagine + Water → L-aspartate(1-) + Ammonium  (cytosol)
   Genes: 1121102.3.peg.504

Genes: 1121102.3.peg.1245, 1121102.3.peg.1587, 1121102.3.peg.902, 1121102.3.peg.997, 1121102.3.peg.572, 1121102.3.peg.777, g.29563.CDS.1339, 1121102.3.peg.504